Pyrimidine metabolism in Shigella sonnei (strain Ss046)
Subsystem of Path2Models BMID000000140468, a genome-scale metabolic model of Shigella sonnei (strain Ss046). It holds 84 reactions and 91 genes.
The model assigns no subsystems; reactions are grouped by the KEGG pathway of their KEGG reaction, so a group may be only a fragment of its pathway. Arrows are two-way because the pipeline did not curate directions.

reaction | equation | compartment | EC | gene rule | PMID
ATP:UMP phosphotransferase | UDP + ADP <-> ATP + UMP(2-) | intracellular | 2.7.4.14, 2.7.4.22, 2.7.4.25, 2.7.4.4 | SSON_0183 or SSON_0912 or MetaCyc_GJJF_182_MONOMER or MetaCyc_GJJF_909_MONOMER | -
UMP:diphosphate phospho-alpha-D-ribosyltransferase | uracil + 5-phosphoribosyl diphosphate <-> diphosphate(3-) + UMP(2-) | intracellular | 2.4.2.9 | SSON_2580 or MetaCyc_GJJF_2575_MONOMER | -
Orotidine-5'-phosphate:diphosphate phospho-alpha-D-ribosyl-transferase | orotate + 5-phosphoribosyl diphosphate <-> diphosphate(3-) + orotidine 5'-phosphate(3-) | intracellular | 2.4.2.10 | SSON_3764 or MetaCyc_GJJF_3759_MONOMER | -
orotidine-5'-phosphate carboxy-lyase (UMP-forming) | H(+) + orotidine 5'-phosphate(3-) <-> CO(2) + UMP(2-) | intracellular | 4.1.1.23 | SSON_1859 or MetaCyc_GJJF_1855_MONOMER | -
ATP:uridine 5'-phosphotransferase | H(+) + ADP + UMP(2-) <-> uridine + ATP | intracellular | 2.7.1.48 | SSON_2119 or MetaCyc_GJJF_2115_MONOMER | -
UTP:uridine 5'-phosphotransferase | 2 H(+) + UDP + UMP(2-) <-> UTP (3-) + uridine | intracellular | 2.7.1.48 | SSON_2119 | -
GTP:uridine 5'-phosphotransferase | H(+) + uridine + GTP <-> H(+) + GDP(2-) + UMP(2-) | intracellular | 2.7.1.48 | SSON_2119 or MetaCyc_GJJF_2115_MONOMER | -
GTP:cytidine 5'-phosphotransferase | H(+) + cytidine + GTP <-> H(+) + GDP(2-) + CMP | intracellular | 2.7.1.-, 2.7.1.48 | SSON_2119 | -
ITP:uridine 5'-phosphotransferase | 2 H(+) + UMP(2-) + IDP <-> uridine + ITP(3-) | intracellular | 2.7.1.48 | SSON_2119 | -
ITP:cytidine 5'-phosphotransferase | 2 H(+) + CMP + IDP <-> cytidine + ITP(3-) | intracellular | 2.7.1.48 | SSON_2119 | -
ATP:cytidine 5'-phosphotransferase | H(+) + CMP + ADP <-> ATP + cytidine | intracellular | 2.7.1.-, 2.7.1.48, 2.7.1.76 | SSON_2119 | -
UTP:cytidine 5'-phosphotransferase | 2 H(+) + UDP + CMP <-> UTP (3-) + cytidine | intracellular | 2.7.1.48 | SSON_2119 | -
dATP:cytidine 5'-phosphotransferase | H(+) + CMP + dADP <-> dATP + cytidine | intracellular | 2.7.1.48 | SSON_2119 | -
dGTP:cytidine 5'-phosphotransferase | 2 H(+) + CMP + dGDP <-> cytidine + dGTP(3-) | intracellular | 2.7.1.48 | SSON_2119 | -
dTTP:cytidine 5'-phosphotransferase | 2 H(+) + dTDP + CMP <-> cytidine + dTTP(3-) | intracellular | 2.7.1.48 | SSON_2119 | -
dCTP:cytidine 5'-phosphotransferase | 2 H(+) + CMP + dCDP <-> cytidine + dCTP(3-) | intracellular | 2.7.1.48 | SSON_2119 | -
dUTP:cytidine 5'-phosphotransferase | 2 H(+) + CMP + dUDP <-> cytidine + dUTP(3-) | intracellular | 2.7.1.48 | SSON_2119 | -
Cytidine-5'-monophosphate phosphohydrolase | H2O + CMP <-> cytidine + phosphate | intracellular | 3.1.3.1, 3.1.3.2, 3.1.3.5 | SSON_0469 or SSON_2348 or SSON_2892 or SSON_4524 or SSON_P147 | -
Cytidine aminohydrolase | H(+) + H2O + cytidine <-> NH4(+) + uridine | intracellular | 3.5.4.5 | SSON_2199 or MetaCyc_GJJF_2195_MONOMER | -
CTP aminohydrolase | H(+) + H2O + CTP(3-) <-> UTP (3-) + NH4(+) | intracellular | 3.5.4.13 | SSON_2118 | -
UTP:ammonia ligase (ADP-forming) | 2 H(+) + CTP(3-) + ADP + phosphate <-> UTP (3-) + NH4(+) + ATP | intracellular | 6.3.4.2 | SSON_2937 | -
dCTP aminohydrolase | H(+) + H2O + dCTP(3-) <-> NH4(+) + dUTP(3-) | intracellular | 3.5.4.13, 3.5.4.14 | SSON_2118 or MetaCyc_GJJF_2114_MONOMER | -
dUTP:uridine 5'-phosphotransferase | 2 H(+) + dUDP + UMP(2-) <-> uridine + dUTP(3-) | intracellular | 2.7.1.48 | SSON_2119 | -
2'-Deoxyuridine 5'-triphosphate:oxydized-thioredoxin 2'-oxidoreductase | thioredoxin disulfide + H2O + dUTP(3-) <-> UTP (3-) + thioredoxin | intracellular | 1.17.4.2 | SSON_4419 | -
2'-Deoxyuridine 5'-diphosphate:oxidized-thioredoxin 2'-oxidoreductase | thioredoxin + UDP <-> thioredoxin disulfide + H2O + dUDP | intracellular | 1.17.4.1 | SSON_2293 or SSON_2294 or SSON_2820 or SSON_2821 or MetaCyc_GJJF_2289_MONOMER or MetaCyc_GJJF_2290_MONOMER or MetaCyc_GJJF_2815_MONOMER or MetaCyc_GJJF_2816_MONOMER | -
ATP:dUDP phosphotransferase | H(+) + ATP + dUDP <-> dUTP(3-) + ADP | intracellular | 2.7.4.6 | SSON_2600 | -
dUTP nucleotidohydrolase | H2O + dUTP(3-) <-> H(+) + diphosphate(3-) + dUMP | intracellular | 3.6.1.19, 3.6.1.23 | SSON_3766 or SSON_3108 or MetaCyc_GJJF_3761_MONOMER | -
ATP:dUMP phosphotransferase | dUDP + ADP <-> dUMP + ATP | intracellular | 2.7.4.14, 2.7.4.22, 2.7.4.25, 2.7.4.4, 2.7.4.9, 2.7.4.- | SSON_1118 | -
ATP:deoxyuridine 5'-phosphotransferase | H(+) + dUMP + ADP <-> ATP + 2'-deoxyuridine | intracellular | 2.7.1.21, 2.7.1.76 | SSON_1941 or MetaCyc_GJJF_1937_MONOMER | -
Deoxycytidine aminohydrolase | H(+) + H2O + 2'-deoxycytidine <-> NH4(+) + 2'-deoxyuridine | intracellular | 3.5.4.14, 3.5.4.5 | SSON_2199 or MetaCyc_GJJF_2195_MONOMER | -
deoxyuridine:orthophosphate 2-deoxy-D-ribosyltransferase | 2'-deoxyuridine + phosphate <-> uracil + 2-deoxy-alpha-D-ribose 1-phosphate(2-) | intracellular | 2.4.2.1, 2.4.2.2, 2.4.2.23, 2.4.2.4 | SSON_4535 or SSON_4533 or MetaCyc_GJJF_4528_MONOMER | -
thymidine:phosphate deoxy-alpha-D-ribosyltransferase | thymidine + phosphate <-> thymine + 2-deoxy-alpha-D-ribose 1-phosphate(2-) | intracellular | 2.4.2.2, 2.4.2.4 | SSON_4533 or MetaCyc_GJJF_4528_MONOMER | -
5,6-Dihydrothymine:NAD+ oxidoreductase | H(+) + NADH(2-) + thymine <-> 5,6-dihydrothymine + NAD(+) | intracellular | 1.3.1.1 | MetaCyc_GJJF_2199_MONOMER | -
(S)-dihydroorotate:NAD+ oxidoreductase | H(+) + NADH(2-) + orotate <-> (S)-dihydroorotate + NAD(+) | intracellular | 1.3.1.14, 1.3.3.2, 1.3.99.11 | SSON_0949 or MetaCyc_GJJF_946_MONOMER | -
(S)-dihydroorotate amidohydrolase | H2O + (S)-dihydroorotate <-> H(+) + N-carbamoyl-L-aspartate(2-) | intracellular | 3.5.2.3 | SSON_1082 or MetaCyc_GJJF_1079_MONOMER | -
carbamoyl-phosphate:L-aspartate carbamoyltransferase | H(+) + N-carbamoyl-L-aspartate(2-) + phosphate <-> carbamoyl phosphate(2-) + L-aspartate(1-) | intracellular | 2.1.3.2 | SSON_4425 or SSON_4426 or MetaCyc_GJJF_3016_MONOMER or MetaCyc_GJJF_4420_MONOMER or MetaCyc_GJJF_4421_MONOMER | -
hydrogen-carbonate:L-glutamine amido-ligase (ADP-forming, carbamate-phosphorylating) | H2O + 2 ATP + L-glutamine zwitterion + bicarbonate <-> 2 H(+) + carbamoyl phosphate(2-) + 2 ADP + L-glutamate + phosphate | intracellular | 6.3.5.5 | SSON_0037 or SSON_0038 or MetaCyc_GJJF_37_MONOMER or MetaCyc_GJJF_38_MONOMER | -
UTP:L-glutamine amido-ligase (ADP-forming) | 2 H(+) + CTP(3-) + ADP + L-glutamate + phosphate <-> UTP (3-) + H2O + ATP + L-glutamine zwitterion | intracellular | 6.3.4.2 | SSON_2937 or MetaCyc_GJJF_2932_MONOMER | -
UTP:RNA uridylyltransferase | diphosphate(3-) + A 3'-phosphopolynucleotide <-> UTP (3-) + A 3'-phosphopolynucleotide | intracellular | 2.7.7.48, 2.7.7.52, 2.7.7.6 | SSON_3436 or SSON_3756 or SSON_4160 or SSON_4161 | -
polyribonucleotide:phosphate uridylyltransferase | UDP + A 3'-phosphopolynucleotide <-> A 3'-phosphopolynucleotide + phosphate | intracellular | 2.7.7.8 | SSON_3310 | -
CTP:RNA cytidylyltransferase (DNA-directed) | A 3'-phosphopolynucleotide + CTP(3-) <-> diphosphate(3-) + A 3'-phosphopolynucleotide | intracellular | 2.7.7.48, 2.7.7.6 | SSON_3436 or SSON_3756 or SSON_4160 or SSON_4161 | -
polyribonucleotide:phosphate cytidylyltransferase | CDP + A 3'-phosphopolynucleotide <-> A 3'-phosphopolynucleotide + phosphate | intracellular | 2.7.7.8 | SSON_3310 | -
Deoxycytidine triphosphate:DNA deoxynucleotidyltransferase (DNA-directed) | diphosphate(3-) + DNA <-> dCTP(3-) + DNA | intracellular | 2.7.7.7 | SSON_0196 or SSON_0229 or SSON_0457 or SSON_0594 or SSON_1119 or SSON_1306 or SSON_3651 or SSON_4036 or SSON_4444 or SSON_4522 | -
dCTP:uridine 5'-phosphotransferase | 2 H(+) + dCDP + UMP(2-) <-> uridine + dCTP(3-) | intracellular | 2.7.1.48 | SSON_2119 | -
2'-Deoxyuridine 5'-triphosphate:oxydized-thioredoxin 2'-oxidoreductase | thioredoxin + CTP(3-) <-> thioredoxin disulfide + H2O + dCTP(3-) | intracellular | 1.17.4.2 | SSON_4419 | -
ATP:dCDP phosphotransferase | H(+) + ATP + dCDP <-> dCTP(3-) + ADP | intracellular | 2.7.4.6 | SSON_2600 or MetaCyc_GJJF_2595_MONOMER | -
NADPH:oxidized-thioredoxin oxidoreductase | H(+) + thioredoxin disulfide + NADPH <-> thioredoxin + NADP(+) | intracellular | 1.6.4.5, 1.8.1.9 | SSON_0889 or MetaCyc_GJJF_886_MONOMER | -
3-hydroxypropionate:NADP+ oxidoreductase | H(+) + 3-oxopropanoate + NADPH <-> NADP(+) + 3-hydroxypropanoate | intracellular | 1.1.1.-, 1.1.1.298 | SSON_1589 or SSON_1026 | -
2'-Deoxycytidine diphosphate:oxidized-thioredoxin 2'-oxidoreductase | thioredoxin + CDP <-> thioredoxin disulfide + H2O + dCDP | intracellular | 1.17.4.1 | SSON_2293 or SSON_2294 or SSON_2820 or SSON_2821 | -
ATP:dCMP phosphotransferase | dCDP + ADP <-> dCMP(2-) + ATP | intracellular | 2.7.4.14, 2.7.4.25, 2.7.4.- | SSON_0912 or MetaCyc_GJJF_909_MONOMER | -
2'-Deoxycytidine 5'-monophosphate phosphohydrolase | H2O + dCMP(2-) <-> 2'-deoxycytidine + phosphate | intracellular | 3.1.3.-, 3.1.3.5 | SSON_0469 or SSON_2348 or SSON_2892 or SSON_4524 or SSON_P147 | -
dCDP nucleotidohydrolase | H2O + dCDP <-> H(+) + dCMP(2-) + phosphate | intracellular | 3.6.1.12, 3.6.1.15, 3.6.1.19, 3.6.1.6, 3.6.1.9 | SSON_0912 | -
dATP:uridine 5'-phosphotransferase | H(+) + dADP + UMP(2-) <-> dATP + uridine | intracellular | 2.7.1.48 | SSON_2119 | -
dGTP:uridine 5'-phosphotransferase | 2 H(+) + dGDP + UMP(2-) <-> uridine + dGTP(3-) | intracellular | 2.7.1.48 | SSON_2119 | -
dTTP:uridine 5'-phosphotransferase | 2 H(+) + dTDP + UMP(2-) <-> uridine + dTTP(3-) | intracellular | 2.7.1.48 | SSON_2119 | -
deoxythymidine triphosphate:DNA deoxynucleotidyltransferase (DNA-directed) | diphosphate(3-) + DNA <-> dTTP(3-) + DNA | intracellular | 2.7.7.7 | SSON_0196 or SSON_0229 or SSON_0457 or SSON_0594 or SSON_1119 or SSON_1306 or SSON_3651 or SSON_4036 or SSON_4444 or SSON_4522 | -
ATP:dTDP phosphotransferase | H(+) + dTDP + ATP <-> dTTP(3-) + ADP | intracellular | 2.7.4.6 | SSON_2600 or MetaCyc_GJJF_2595_MONOMER | -
Uridine 5'-monophosphate phosphohydrolase | H2O + UMP(2-) <-> uridine + phosphate | intracellular | 3.1.3.1, 3.1.3.2, 3.1.3.25, 3.1.3.31, 3.1.3.5, 3.1.4.16 | SSON_0469 or SSON_2348 or SSON_2892 or SSON_4524 or SSON_P147 | -
Uridine:phosphate alpha-D-ribosyltransferase | uridine + phosphate <-> uracil + alpha-D-ribose 1-phosphate(2-) | intracellular | 2.4.2.2, 2.4.2.3 | SSON_4006 or MetaCyc_GJJF_4001_MONOMER | -
Cytidine:orthophosphate alpha-D-ribosyltransferase | cytidine + phosphate <-> alpha-D-ribose 1-phosphate(2-) + cytosine | intracellular | 2.4.2.2 | SSON_2218 | -
Cytidine ribohydrolase | H2O + cytidine <-> beta-D-ribose + cytosine | intracellular | 3.2.2.1, 3.2.2.3, 3.2.2.8 | SSON_2218 | -
Cytosine aminohydrolase | H(+) + H2O + cytosine <-> NH4(+) + uracil | intracellular | 3.5.4.1 | - | -
R09983 | H(+) + H2O + (Z)-3-aminoacrylate <-> NH4(+) + 3-oxopropanoate | intracellular | 3.5.1.- | SSON_1027 | -
uracil,FMNH2:oxygen oxidoreductase (uracil hydroxylating, ring-opening) | H(+) + (Z)-3-ureidoacrylate peracid + flavin mononucleotide <-> uracil + FMNH2 + dioxygen | intracellular | 1.14.99.46 | SSON_1025 | -
uracil hydro-lyase (adding D-ribose 5-phosphate;pseudouridine-5'-phosphate-forming) | H2O + pseudouridine 5'-phosphate(2-) <-> uracil + D-ribose 5-phosphate | intracellular | 3.2.-.-, 4.2.1.70 | SSON_2221 | -
5,6-Dihydrouracil:NAD+ oxidoreductase | H(+) + NADH(2-) + uracil <-> 5,6-dihydrouracil + NAD(+) | intracellular | 1.3.1.1 | MetaCyc_GJJF_2199_MONOMER | -
Uridine triphosphate pyrophosphohydrolase | H(+) + diphosphate(3-) + UMP(2-) <-> UTP (3-) + H2O | intracellular | 3.1.3.31, 3.1.4.1, 3.6.1.19, 3.6.1.23, 3.6.1.8, 3.6.1.9 | SSON_2938 or SSON_3108 | -
ATP:UDP phosphotransferase | H(+) + UDP + ATP <-> UTP (3-) + ADP | intracellular | 2.7.4.6 | SSON_2600 or MetaCyc_GJJF_2595_MONOMER | -
CTP diphosphohydrolase (diphosphate-forming) | H2O + CTP(3-) <-> H(+) + diphosphate(3-) + CMP | intracellular | 3.6.1.-, 3.6.1.19, 3.6.1.8 | SSON_2938 or MetaCyc_GJJF_1393_MONOMER | -
(S)-dihydroorotate:fumarate oxidoreductase | orotate + succinate(2-) <-> (S)-dihydroorotate + fumarate(2-) | intracellular | 1.3.98.1 | SSON_0949 or MetaCyc_GJJF_946_MONOMER | -
(S)-dihydroorotate:quinone oxidoreductase | orotate + a quinol <-> a quinone + (S)-dihydroorotate | intracellular | 1.3.5.2 | SSON_0949 | -
5,10-Methylenetetrahydrofolate:dUMP C-methyltransferase | (6R)-5,10-methylenetetrahydrofolate + dUMP <-> dTMP + dihydrofolate(2-) | intracellular | 2.1.1.45 | SSON_2984 or MetaCyc_GJJF_2979_MONOMER | -
ATP:dTMP phosphotransferase | dTDP + ADP <-> dTMP + ATP | intracellular | 2.7.4.12, 2.7.4.9 | SSON_1118 or MetaCyc_GJJF_1115_MONOMER | -
Thymidylate 5'-phosphohydrolase | H2O + dTMP <-> thymidine + phosphate | intracellular | 3.1.3.35, 3.1.3.5 | SSON_0469 or SSON_2348 or SSON_2892 or SSON_4524 or SSON_P147 | -
ATP:thymidine 5'-phosphotransferase | H(+) + dTMP + ADP <-> ATP + thymidine | intracellular | 2.7.1.21 | SSON_1941 or MetaCyc_GJJF_1937_MONOMER | -
UDP-glucose glucophosphohydrolase | H2O + UDP-D-glucose(2-) <-> 2 H(+) + UMP(2-) + alpha-D-glucose 1-phosphate(2-) | intracellular | 3.6.1.45, 3.6.1.8, 3.6.1.9 | SSON_2938 | -
ATP:pseudouridine 5'-phosphotransferase | H(+) + pseudouridine 5'-phosphate(2-) + ADP <-> ATP + pseudouridine | intracellular | 2.7.1.83 | SSON_2216 or SSON_2222 | -
2',3'-Cyclic UMP 3'-nucleotidohydrolase | H2O + 2',3'-cyclic UMP <-> H(+) + 3'-UMP | intracellular | 3.1.4.16 | SSON_4398 | -
2',3'-Cyclic CMP 3'-nucleotidohydrolase | H2O + 2',3'-cyclic CMP <-> H(+) + 3'-CMP | intracellular | 3.1.4.16 | SSON_4398 | -
(Z)-3-ureidoacrylate-peracid amidohydrolase | H2O + (Z)-3-ureidoacrylate peracid <-> H(+) + (Z)-3-aminoperacrylic acid + carbamate | intracellular | 3.5.1.-, 3.5.1.110 | SSON_1030 | -
Ureidoacrylate amidohydrolase | H2O + (Z)-3-ureidoacrylate <-> H(+) + (Z)-3-aminoacrylate + carbamate | intracellular | 3.5.1.110 | SSON_1030 | -
ATP:CDP phosphotransferase | H(+) + CDP + ATP <-> CTP(3-) + ADP | intracellular | 2.7.4.3, 2.7.4.6 | SSON_2600 or MetaCyc_GJJF_2595_MONOMER | -
CTP phosphohydrolase | H2O + CTP(3-) <-> H(+) + CDP + phosphate | intracellular | 3.1.3.2, 3.1.3.8, 3.1.4.16, 3.1.4.37, 3.6.1.15, 3.6.1.28, 3.6.1.3, 3.6.1.5, 3.6.1.6, 3.6.1.9, 3.6.3.44, 3.6.4.1, 3.6.4.12, 3.6.4.13, 3.6.4.2, 3.6.4.8, 3.6.4.9 | - | -
ATP:CMP phosphotransferase | CDP + ADP <-> ATP + CMP | intracellular | 2.7.4.14, 2.7.4.25, 2.7.4.3 | SSON_0912 or MetaCyc_GJJF_909_MONOMER | -

Genes: SSON_2293, SSON_2294, SSON_2820, SSON_2821, MetaCyc_GJJF_2289_MONOMER, MetaCyc_GJJF_2290_MONOMER, MetaCyc_GJJF_2815_MONOMER, MetaCyc_GJJF_2816_MONOMER, SSON_0183, SSON_0912, MetaCyc_GJJF_182_MONOMER, MetaCyc_GJJF_909_MONOMER, SSON_0037, SSON_0038, MetaCyc_GJJF_37_MONOMER, MetaCyc_GJJF_38_MONOMER, SSON_4425, SSON_4426, MetaCyc_GJJF_3016_MONOMER, MetaCyc_GJJF_4420_MONOMER, MetaCyc_GJJF_4421_MONOMER, SSON_1082, MetaCyc_GJJF_1079_MONOMER, SSON_0949, MetaCyc_GJJF_946_MONOMER, SSON_3764, MetaCyc_GJJF_3759_MONOMER, SSON_3310, SSON_3436, SSON_3756, SSON_4160, SSON_4161, SSON_2600, MetaCyc_GJJF_2595_MONOMER, SSON_2118, SSON_2937, MetaCyc_GJJF_2932_MONOMER, SSON_2580, MetaCyc_GJJF_2575_MONOMER, SSON_2119, MetaCyc_GJJF_2115_MONOMER, SSON_0469, SSON_2348, SSON_2892, SSON_4524, SSON_P147, SSON_4006, MetaCyc_GJJF_4001_MONOMER, SSON_2199, MetaCyc_GJJF_2195_MONOMER, SSON_2218, SSON_0889, MetaCyc_GJJF_886_MONOMER, SSON_4419, MetaCyc_GJJF_2114_MONOMER, SSON_0196, SSON_0229, SSON_0457, SSON_0594, SSON_1119, SSON_1306, SSON_3651, SSON_4036, SSON_4444, SSON_4522, SSON_3766, SSON_3108, MetaCyc_GJJF_3761_MONOMER, SSON_1118, SSON_1941, MetaCyc_GJJF_1937_MONOMER, SSON_4535, SSON_4533, MetaCyc_GJJF_4528_MONOMER, SSON_2984, MetaCyc_GJJF_2979_MONOMER, MetaCyc_GJJF_1115_MONOMER, SSON_2216, SSON_2222, SSON_1859, MetaCyc_GJJF_1855_MONOMER, SSON_2938, SSON_4398, MetaCyc_GJJF_1393_MONOMER, SSON_1025, SSON_1030, SSON_1589, SSON_1026, SSON_1027, SSON_2221, MetaCyc_GJJF_2199_MONOMER